Pentose and glucuronate interconversions in Corynebacterium ulcerans 809
Subsystem of Path2Models BMID000000142698, a genome-scale metabolic model of Corynebacterium ulcerans 809. It holds 3 reactions and 3 genes.
The model assigns no subsystems; reactions are grouped by the KEGG pathway of their KEGG reaction, so a group may be only a fragment of its pathway. Arrows are two-way because the pipeline did not curate directions.

1. D-Ribulose-5-phosphate 3-epimerase (MNXR4653_i), EC 5.1.3.1
   D-xylulose 5-phosphate(2-) ⇌ D-ribulose 5-phosphate(2-)  (intracellular)
   Genes: rpe [CULC809_01219]

2. UTP:alpha-D-glucose-1-phosphate uridylyltransferase (MNXR37123_i), EC 2.7.7.9
   H(+) + diphosphate(3-) + UDP-D-glucose(2-) ⇌ H(+) + UTP (3-) + alpha-D-glucose 1-phosphate(2-)  (intracellular)
   Genes: CULC809_RS03650 [CULC809_00711]

3. UDP-glucose:NAD+ 6-oxidoreductase (MNXR24865_i), EC 1.1.1.22
   H2O + UDP-D-glucose(2-) + 2 NAD(+) ⇌ 3 H(+) + 2 NADH(2-) + UDP-alpha-D-glucuronate(3-)  (intracellular)
   Genes: CULC809_RS10285 [CULC809_02008]